AGORA 1.03 Clostridium cadaveris AGR2141: Glyoxylate and dicarboxylate metabolism
Organism: Clostridium cadaveris AGR2141
7 reactions and 5 genes.

1. Glycerate Kinase, EC 2.7.1.165, 2.7.1.31
   ATP + D-glycerate -> D-Glycerate 2-phosphate + ADP + H+  (cytosol)
   Genes: g.208696.CDS.871

2. Glycolate oxidase, EC 1.1.3.15
   glycolate + O2 -> glyoxylate + Hydrogen peroxide  (cytosol)
   Genes: g.208696.CDS.1755 and unknown gene

3. Glyoxylate Oxidase
   glyoxylate + H2O + NAD+ -> 2 H+ + NADH + oxalate(2-)  (cytosol)
   Genes: g.208696.CDS.319

4. Glycolate oxidase
   glycolate + Ubiquinone-8 -> glyoxylate + Ubiquinol-8  (cytosol)
   Genes: unknown genes and g.208696.CDS.1755

5. Glycolate oxidase
   glycolate + Menaquinone 8 -> glyoxylate + Menaquinol 8  (cytosol)
   Genes: g.208696.CDS.1755 and unknown genes

6. Glycolate oxidase
   2-Demethylmenaquinone 8 + glycolate -> 2-Demethylmenaquinol 8 + glyoxylate  (cytosol)
   Genes: unknown genes and g.208696.CDS.1755

7. L(+)-tartrate dehydratase, EC 4.2.1.32
   L-tartrate -> H2O + Oxaloacetate  (cytosol)
   Genes: g.208696.CDS.729 or g.208696.CDS.54